Pathway: Pyrimidine metabolism - Mesorhizobium sp. INR15
KEGG pathway meir00240
Organism: Mesorhizobium sp. INR15 (Prokaryotes > Bacteria > Alphaproteobacteria > Hyphomicrobiales)
Projected from a reference pathway through KEGG orthologs, so not all of it need apply to this organism.
Only part of this genome's gene assignments is listed here.
Class: Metabolism > Nucleotide metabolism

Reactions:
- Uracil <=> 5,6-Dihydrouracil. 5,6-Dihydrouracil + NAD+ <=> Uracil + NADH + H+ (R00977, EC 1.3.1.1). Catalysed by dihydropyrimidine dehydrogenase (NAD+) subunit PreA: preA (GA829_17215).
- Thymine <=> (R)-5,6-Dihydrothymine. (R)-5,6-Dihydrothymine + NAD+ <=> Thymine + NADH + H+ (R11026, EC 1.3.1.1). Catalysed by dihydropyrimidine dehydrogenase (NAD+) subunit PreA: preA.
- L-Glutamine => Carbamoyl phosphate. 2 ATP + L-Glutamine + HCO3- + H2O <=> 2 ADP + Orthophosphate + L-Glutamate + Carbamoyl phosphate (R00575, EC 6.3.5.5). Catalysed by carbamoyl-phosphate synthase large subunit: carB (GA829_12560); carbamoyl-phosphate synthase small subunit: carA (GA829_12640).
- Orotidine 5'-phosphate => UMP. Orotidine 5'-phosphate <=> UMP + CO2 (R00965, EC 4.1.1.23). Catalysed by orotidine-5'-phosphate decarboxylase: pyrF (GA829_03995).
- UMP => Uridine. UMP + H2O <=> Uridine + Orthophosphate (R00963, EC 3.1.3.5). Catalysed by 5'/3'-nucleotidase: surE (GA829_19430).
- dUMP => Deoxyuridine. dUMP + H2O <=> Deoxyuridine + Orthophosphate (R02102, EC 3.1.3.5). Catalysed by 5'/3'-nucleotidase: surE.
- Deoxyuridine <=> Uracil. Deoxyuridine + Orthophosphate <=> Uracil + 2-Deoxy-D-ribose 1-phosphate (R02484, EC 2.4.2.4). Catalysed by thymidine phosphorylase: deoA (GA829_10205).
- dTMP => Thymidine. dTMP + H2O <=> Thymidine + Orthophosphate (R01569, EC 3.1.3.5). Catalysed by 5'/3'-nucleotidase: surE.
- Thymidine <=> Thymine + 2-Deoxy-D-ribose 1-phosphate. Thymidine + Orthophosphate <=> Thymine + 2-Deoxy-D-ribose 1-phosphate (R01570, EC 2.4.2.4). Catalysed by thymidine phosphorylase: deoA.
- dTTP => dTMP. dTTP + H2O <=> dTMP + Diphosphate (R11323, EC 3.6.1.9). Catalysed by nucleoside triphosphate diphosphatase: mazG (GA829_22650).
- UTP => UMP. UTP + H2O <=> UMP + Diphosphate (R00662, EC 3.6.1.9). Catalysed by nucleoside triphosphate diphosphatase: mazG.
- CTP => CMP. CTP + H2O <=> CMP + Diphosphate (R00515, EC 3.6.1.9). Catalysed by nucleoside triphosphate diphosphatase: mazG.
- CMP => Cytidine. CMP + H2O <=> Cytidine + Orthophosphate (R00511, EC 3.1.3.5). Catalysed by 5'/3'-nucleotidase: surE.
- dCMP => Deoxycytidine. dCMP + H2O <=> Deoxycytidine + Orthophosphate (R01664, EC 3.1.3.5). Catalysed by 5'/3'-nucleotidase: surE.
- Deoxycytidine => Deoxyuridine. Deoxycytidine + H2O <=> Deoxyuridine + Ammonia (R02485, EC 3.5.4.5). Catalysed by cytidine deaminase: cdd (GA829_10195).
- Cytidine => Uridine. Cytidine + H2O <=> Uridine + Ammonia (R01878, EC 3.5.4.5). Catalysed by cytidine deaminase: cdd.
- 3'-UMP => Uridine. 3'-UMP + H2O <=> Uridine + Orthophosphate (R01877, EC 3.1.3.6). Catalysed by 5'/3'-nucleotidase: surE.
- 3'-CMP => Cytidine. 3'-CMP + H2O <=> Cytidine + Orthophosphate (R02370, EC 3.1.3.6). Catalysed by 5'/3'-nucleotidase: surE.
